Terpenoid backbone biosynthesis in Lactobacillus johnsonii
Subsystem of Lactobacillus johnsonii strain 987_LJOH (Tjmoutinho/Lactobacillus), a genome-scale metabolic model of Lactobacillus johnsonii. It holds 9 reactions and 9 genes.
The model file names no subsystems; reactions are grouped by the subsystem or pathway that their identifiers have in BiGG, VMH, KEGG or MetaCyc, so a group may be only a fragment of its pathway.

reaction | equation | compartment | EC | gene rule | PMID
ATP:(R)-mevalonate 5-phosphotransferase | ATP + Mevalonic acid <-> ADP + H+ + 5-phosphomevalonate | cytosol | 2.7.1.36 | 33959_._146_._peg_._1486 or 33959_._146_._peg_._411 | -
ATP:(R)-5-phosphomevalonate phosphotransferase | ATP + H+ + 5-phosphomevalonate <-> ADP + 5-diphosphomevalonate | cytosol | 2.7.4.2 | 33959_._146_._peg_._1484 | -
ATP:(R)-5-diphosphomevalonate carboxy-lyase (adding ATP; isopentenyl-diphosphate-forming) | ATP + 5-diphosphomevalonate -> ADP + Phosphate + CO2 + Isopentenyldiphosphate | cytosol | 4.1.1.33 | 33959_._146_._peg_._1485 | -
trans,trans-Farnesyl-diphosphate:isopentenyl-diphosphate farnesyltranstransferase | Isopentenyldiphosphate + Farnesyldiphosphate -> PPi + H+ + Geranylgeranyl diphosphate | cytosol | 2.5.1.29 | 33959_._146_._peg_._213 | -
Isopentenyl-diphosphate delta3-delta2-isomerase | Isopentenyldiphosphate <-> DMAPP | cytosol | 5.3.3.2 | 33959_._146_._peg_._1483 | -
Dimethylallyl-diphosphate:isopentenyl-diphosphate | Isopentenyldiphosphate + DMAPP -> PPi + H+ + Geranyldiphosphate | cytosol | 2.5.1.1 | 33959_._146_._peg_._1281 | -
Geranyl-diphosphate:isopentenyl-diphosphate geranyltrans-transferase | Isopentenyldiphosphate + Geranyldiphosphate -> PPi + H+ + Farnesyldiphosphate | cytosol | 2.5.1.10 | 33959_._146_._peg_._1281 or 33959_._146_._peg_._1281 | -
Undecaprenyl diphosphate synthase | 8 Isopentenyldiphosphate + Farnesyldiphosphate <-> 8 PPi + 8 H+ + Bactoprenyl diphosphate | cytosol | 2.5.1.31 | 33959_._146_._peg_._1333 | -
(R)-Mevalonate:NAD+ oxidoreductase (CoA-acetylating) | 2 NAD + CoA + Mevalonic acid <-> 2 NADH + 2 H+ + HMG-CoA | cytosol | 1.1.1.88 | 33959_._146_._peg_._768 | -

Genes: 33959_._146_._peg_._213, 33959_._146_._peg_._1483, 33959_._146_._peg_._1485, 33959_._146_._peg_._1486, 33959_._146_._peg_._411, 33959_._146_._peg_._768, 33959_._146_._peg_._1281, 33959_._146_._peg_._1484, 33959_._146_._peg_._1333